De Novo Triacylglycerol Biosynthesis TG(10:0/i-22:0/14:0) (SMP0159038)

Organism: Bos taurus
Category: Metabolite Pathway / Metabolic
Propagated by homology from SMP0032354

Description
A triglyceride (TG, triacylglycerol, TAG, or triacylglyceride) is an ester derived from glycerol and three fatty acids. Triglycerides are the main constituents of body fat in humans and other animals, as well as vegetable fat. They are also present in the blood to enable the bidirectional transference of adipose fat and blood glucose from the liver, and are a major component of human skin oils. (Wikipedia) De novo biosynthesis of triglycerides is also known as the phosphatidic acid pathway, and it is mainly associated with the liver and adipose tissue. All membrane-localized enzymes are coloured dark green in the image. First, dihydroxyacetone phosphate (or glycerone phosphate) from glycolysis is used by the cytosolic enzyme glycerol-3-phosphate dehydrogenase [NAD(+)] to synthesize sn-glycerol 3-phosphate. Second, the mitochondrial outer membrane enzyme glycerol-3-phosphate acyltransferase esterifies an acyl-group to the sn-1 position of sn-glycerol 3-phosphate to form 1-acyl-sn-glycerol 3-phosphate (lysophosphatidic acid or LPA). The next three steps are localized to the endoplasmic reticulum membrane. The enzyme 1-acyl-sn-glycerol-3-phosphate acyltransferase converts LPA into phosphatidic acid (1,2-diacyl-sn-glycerol 3-phosphate) by esterifying an acyl-group to the sn-2 position of the glycerol backbone. Next, magnesium-dependent phosphatidate phosphatase catalyzes the conversion of phosphatidic acid into diacylglycerol. Last, the enzyme diacylglycerol O-acyltransferase synthesizes triacylglycerol from diacylglycerol and a fatty acyl-CoA.

Reactions among these elements
1. Dihydroxyacetone phosphate + NADH => Glycerol 3-phosphate + NAD; enzyme: Glycerol-3-phosphate dehydrogenase [NAD(+)], cytoplasmic (GPD1)
2. Decanoyl-CoA + Glycerol 3-phosphate => Coenzyme A + LysoPA(10:0/0:0); enzyme: Glycerol-3-phosphate acyltransferase (GNPAT), glycerol-3-phosphate acyltransferase
3. LysoPA(10:0/0:0) + Isodocosanoyl-CoA => Coenzyme A + PA(10:0/i-22:0); enzyme: 1-Acyl-sn-glycerol-3-phosphate acyltransferase (AGPAT1)
4. PA(10:0/i-22:0) + Water => DG(10:0/i-22:0/0:0) + Phosphate; enzyme: Phosphatidate phosphatase
5. DG(10:0/i-22:0/0:0) + Tetradecanoyl-CoA  => TG(10:0/i-22:0/14:0) + Coenzyme A; enzyme: Diacylglycerol O-acyltransferase

Proteins
Glycerol-3-phosphate dehydrogenase [NAD(+)], cytoplasmic (GPD1, Q5EA88)

Metabolites
Coenzyme A; Decanoyl-CoA; DG(10:0/i-22:0/0:0); Dihydroxyacetone phosphate; Glycerol 3-phosphate; Hydrogen Ion; Isodocosanoyl-CoA; LysoPA(10:0/0:0); NAD; NADH; PA(10:0/i-22:0); Phosphate; Tetradecanoyl-CoA ; TG(10:0/i-22:0/14:0); Water

References
PMID 16305752, PMID 16276094, PMID 11860120, PMID 19393038, PMID 11827942, PMID 12077321